Biotin metabolism in Vibrio fluvialis 560
Subsystem of AGORA 1.03 Vibrio fluvialis 560, a genome-scale metabolic model of Vibrio fluvialis 560. It holds 6 reactions and 10 genes.

reaction | equation | compartment | EC | gene rule | PMID
AOXSr: 8-amino-7-oxononanoate synthase | L-alanine + H+ + Pimeloyl-CoA ⇌ 8-Amino-7-oxononanoate + CO2 + CoA | cytosol | 2.3.1.47 | g.244760.CDS.3293 or g.244760.CDS.36 | -
AMAOTr: adenosylmethionine-8-amino-7-oxononanoate transaminase | 8-Amino-7-oxononanoate + S-Adenosyl-L-methionine ⇌ S-Adenosyl-4-methylthio-2-oxobutanoate + 7,8-Diaminononanoate | cytosol | 2.6.1.62 | g.244760.CDS.200 | -
DBTS: dethiobiotin synthase | ATP + CO2 + 7,8-Diaminononanoate → ADP + Dethiobiotin + 3 H+ + phosphate | cytosol | 6.3.3.3 | g.244760.CDS.280 | -
BTS4: Biotin synthase | S-Adenosyl-L-methionine + Dethiobiotin + Sulfur → Biotin + 5-Deoxyadenosine + H+ + L-methionine | cytosol | 2.8.1.6 | g.244760.CDS.400 | -
BTNCLi: biotin-carboxyl-carrier-protein:carbon-dioxide ligase (ADP-forming) | Holocarboxylase (biotin covalent bound to Lys residue of apoC) + ATP + Bicarbonate → ADP + Carboxybiotin-carboxyl-carrier protein + H+ + phosphate | cytosol | - | (g.244760.CDS.3100) and (g.244760.CDS.661 or g.244760.CDS.535) and (g.244760.CDS.3525) | -
BTND1: Biotinidase (Biotin) | Biocytin + H2O → Biotin + L-lysinium(1+) | cytosol | 3.5.1.12 | g.244760.CDS.3139 | -